Cardiolipin Biosynthesis CL(i-13:0/i-16:0/18:0/25:0) (SMP0443171)

Organism: Homo sapiens
Category: Metabolite Pathway / Metabolic

Summary
Cardiolipin (CL) is an important component of the inner mitochondrial membrane where it constitutes about 20% of the total lipid composition. It is essential for the optimal function of numerous enzymes that are involved in mitochondrial energy metabolism (Wikipedia). Cardiolipin biosynthesis occurs mainly in the mitochondria, but there also exists an alternative synthesis route for CDP-diacylglycerol that takes place in the endoplasmic reticulum. This second route may supplement this pathway. All membrane-localized enzymes are coloured dark green in the image. First, dihydroxyacetone phosphate (or glycerone phosphate) from glycolysis is used by the cytosolic enzyme glycerol-3-phosphate dehydrogenase [NAD(+)] to synthesize sn-glycerol 3-phosphate. Second, the mitochondrial outer membrane enzyme glycerol-3-phosphate acyltransferase esterifies an acyl-group to the sn-1 position of sn-glycerol 3-phosphate to form 1-acyl-sn-glycerol 3-phosphate (lysophosphatidic acid or LPA). Third, the enzyme 1-acyl-sn-glycerol-3-phosphate acyltransferase converts LPA into phosphatidic acid (PA or 1,2-diacyl-sn-glycerol 3-phosphate) by esterifying an acyl-group to the sn-2 position of the glycerol backbone. PA is then transferred to the inner mitochondrial membrane to continue cardiolipin synthesis. Fourth, magnesium-dependent phosphatidate cytidylyltransferase catalyzes the conversion of PA into CDP-diacylglycerol. Fifth, CDP-diacylglycerol--glycerol-3-phosphate 3-phosphatidyltransferase synthesizes phosphatidylglycerophosphate (PGP). Sixth, phosphatidylglycerophosphatase and protein-tyrosine phosphatase dephosphorylates PGP to form phosphatidylglycerol (PG). Last, cardiolipin synthase catalyzes the synthesis of cardiolipin by transferring a phosphatidyl group from a second CDP-diacylglycerol to PG. It requires a divalent metal cation cofactor.

References
PMID 16678169, PMID 21173190, PMID 22409430, PMID 16460752, PMID 24549054, PMID 7772607, PMID 14702039, PMID 17974005